Th17_Cell_SpecificModel (HelikarLab/COMO): Glycolysis/gluconeogenesis
Organism: Homo sapiens
32 reactions and 76 genes.

- Ethanol + NAD+ -> Acetaldehyde + H+ + NADH in the cytoplasm. Alcohol Dehydrogenase, Forward Rxn (Ethanol -> Acetaldehyde) (EC 1.1.1.1), encoded by ((ADH1B) and (ADH1C)) or ADHFE1 or ((ADH1B) and (ADH1A)) or ADH4 or ADH6 or PTGR3 or ADH1C or ADH1A or ADH5 or ADH1B or ADH7 or ((ADH1C) and (ADH1A)).
- Acetaldehyde + H2O + NAD+ -> Acetate + 2 H+ + NADH in the cytoplasm. Aldehyde Dehydrogenase (Acetaldehyde, NAD) (EC 1.2.1.3), encoded by ALDH3A1 or ALDH7A1 or ALDH1A2 or ALDH3A2 or ALDH3B2 or ALDH3B1 or ALDH1A1 or ALDH9A1 or ALDH1A3 or ALDH1B1. Only acetaldehyde considered for now. See also 1.2.1.4. Wide specificity, including oxidation of D-glucuronolactone to D-glucarate. Formerly EC 1.1.1.70; r0176
- Acetate + ATP + CoA -> Acetyl Coenzyme A + AMP + Diphosphate in the cytoplasm. Acetyl Coenzyme A Synthetase (EC 6.2.1.1), encoded by AACS or ACSS2.
- Acetaldehyde + H2O + NADP+ -> Acetate + 2 H+ + NADPH in the cytoplasm. Aldehyde Dehydrogenase (Acetaldehyde, NADP) (EC 1.2.1.4), encoded by ALDH9A1 or ALDH3B1 or ALDH3A1 or ALDH1A2 or ALDH3B2 or ALDH3A2 or ALDH1B1. See also ALDH1 (1.2.1.3); r0177
- Ethanol + NADP+ -> Acetaldehyde + H+ + NADPH in the cytoplasm. Alcohol Dehydrogenase (Ethanol, NADP), Forward Reaction (EC 1.1.1.2), encoded by AKR1A1.
- Acetaldehyde + H2O + NAD+ -> Acetate + 2 H+ + NADH in the mitochondrion. Aldehyde Dehydrogenase (Acetylaldehyde, NAD), Mitochondrial (EC 1.2.1.3), encoded by ALDH1B1 or ALDH2.
- Acetate + ATP + CoA -> Acetyl Coenzyme A + AMP + Diphosphate in the mitochondrion. Acetyl Coenzyme A Synthetase (EC 6.2.1.1), encoded by ACSS1.
- Ethanol + Hydrogen Peroxide -> Acetaldehyde + 2 H2O in the peroxisome. Catalase A, Peroxisomal (Ethanol) (EC 1.11.1.6), encoded by CAT.
- FAD [mitochondrion] + Glycerol 3-Phosphate [cytoplasm] -> Dihydroxyacetone Phosphate [cytoplasm] + FADH2 [mitochondrion]. Glycerol-3-Phosphate Dehydrogenase (FAD), Mitochondrial (EC 1.1.99.5), encoded by GPD2. replaces old version which contains redundant metabolite (gly3p) NCD split compartmentation NJ
- D-Fructose 1,6-Bisphosphate <-> Dihydroxyacetone Phosphate + Glyceraldehyde 3-Phosphate in the cytoplasm. Fructose-Bisphosphate Aldolase (EC 4.1.2.13), encoded by ALDOA or ALDOC or ALDOB. 6765112 - fluorescence of presence in human brain
- Dihydroxyacetone Phosphate <-> Glyceraldehyde 3-Phosphate in the cytoplasm. Triose-Phosphate Isomerase (EC 5.3.1.1), encoded by TPI1 or TPI1P2. SMP. 18840520 - expression data; 18456264 - protein purification; 2579079 - genetic, homology; 999837 - biochemical
- Glyceraldehyde 3-Phosphate + NAD+ + Orthophosphate <-> 3-Phospho-D-Glyceroyl Phosphate + H+ + NADH in the cytoplasm. Glyceraldehyde-3-Phosphate Dehydrogenase (EC 1.2.1.12), encoded by GAPDH or GAPDHS. SMP. Same reaction as GAPDH, but localied to spermatids.  NOTE:  I think "glyceroyl" in this and many other reactions should be "glycerol".  There are "glyceroyl" compounds, but I don't think that is what is intended here.
- 3-Phospho-D-Glyceroyl Phosphate + H2O -> 3-Phospho-D-Glycerate + H+ + Orthophosphate in the cytoplasm. Acylphosphatase (EC 3.6.1.7), encoded by RWDD2A or ACYP2 or ACYP1 or ACYP1. Reaction from KEGG: an acylphosphate + H2O -> a carboxylate + phosphate
- 3-Phospho-D-Glycerate + ATP <-> 3-Phospho-D-Glyceroyl Phosphate + ADP in the cytoplasm. Phosphoglycerate Kinase (EC 2.7.2.3), encoded by PGK1 or MIA3 or PGK2.
- 3-Phospho-D-Glyceroyl Phosphate <-> 2,3-Bisphosphonato-D-Glycerate + H+ in the cytoplasm. Diphosphoglyceromutase (EC 5.4.2.1), encoded by BPGM or PGAM1 or PGAM2.
- 2,3-Bisphosphonato-D-Glycerate + H2O -> 3-Phospho-D-Glycerate + Orthophosphate in the cytoplasm. Diphosphoglycerate Phosphatase (EC 5.4.2.4), encoded by BPGM or PGAM1 or PGAM2. added EC num; also EC 5.4.2.4 -- NCD
- 3-Phospho-D-Glycerate <-> 2-Phospho-D-Glycerate in the cytoplasm. Phosphoglycerate Mutase (EC 5.4.2.1), encoded by BPGM or PGAM1 or PGAM2.
- 2-Phospho-D-Glycerate <-> H2O + Phosphoenolpyruvate in the cytoplasm. Enolase (EC 4.2.1.11), encoded by ENO1 or ENO3 or ENO2.
- ADP + H+ + Phosphoenolpyruvate -> ATP + Pyruvate in the cytoplasm. Pyruvate Kinase (EC 2.7.1.40), encoded by PKM or PKLR.
- H+ + NADH + Pyruvate <-> (S)-Lactate + NAD+ in the cytoplasm. L-Lactate Dehydrogenase (EC 1.1.1.27), encoded by ((LDHB) and (LDHA)) or LDHAL6A or LDHC or LDHA or UEVLD or LDHB or LDHAL6B. Also see LDL_D
- ATP + D-Glucose -> ADP + D-Glucose 6-Phosphate + H+ in the cytoplasm. Hexokinase (D-Glucose:ATP) (EC 2.7.1.1, 2.7.1.2), encoded by HK1 or HKDC1 or GCK or HK2 or HK3.
- D-Glucose 6-Phosphate <-> D-Fructose 6-Phosphate in the cytoplasm. Glucose-6-Phosphate Isomerase (EC 5.3.1.9), encoded by GPI.
- ATP + D-Fructose 6-Phosphate -> ADP + D-Fructose 1,6-Bisphosphate + H+ in the cytoplasm. Phosphofructokinase (EC 2.7.1.11), encoded by PFKP or PFKL or ((PFKP) and (PFKL)) or ((PFKP) and (PFKM)) or PFKM or ((PFKL) and (PFKM)).
- D-Glucose 1-Phosphate <-> D-Glucose 6-Phosphate in the cytoplasm. Phosphoglucomutase (EC 5.4.2.2), encoded by PGM1 or PGM2.
- CoA + NAD+ + Pyruvate -> Acetyl Coenzyme A + CO2 + NADH in the mitochondrion. Pyruvate Dehydrogenase (EC 1.2.1, 1.2.1.51, 1.2.4.1), encoded by ((DLD) and (PDHX)) and ((PDHA2) and (PDHB)) and ((DLAT)) or ((DLD) and (PDHX)) and ((PDHA1) and (PDHB)) and ((DLAT)). 12372595 - expression; 16436377 - biochemical, tissue-specific
- GTP + Oxaloacetate -> CO2 + GDP + Phosphoenolpyruvate in the mitochondrion. Phosphoenolpyruvate Carboxykinase (GTP) (EC 4.1.1.32), encoded by PCK2 or PCK1.
- (S)-Lactate + NAD+ <-> H+ + NADH + Pyruvate in the peroxisome. (S)-Lactate:NAD+ Oxidoreductase (EC 1.1.1.27), encoded by LDHB or LDHA or LDHC.
- Glycerol 3-Phosphate + NAD+ <-> Dihydroxyacetone Phosphate + H+ + NADH in the peroxisome. Sn-Glycerol-3-Phosphate:NAD+ 2-Oxidoreductase (EC 1.1.1.8), encoded by GPD1.
- D-Glucose + Iinosine-5'-Triphosphate -> D-Glucose 6-Phosphate + H+ + Inosine-5'-Diphosphate in the cytoplasm. Hexokinase (EC 2.7.1.1), encoded by GCK or HK1 or HK2 or HK3.
- Deoxyadenosine Triphosphate + D-Glucose -> Deoxyadenosine Diphosphate + D-Glucose 6-Phosphate + H+ in the cytoplasm. Hexokinase (EC 2.7.1.1), encoded by GCK or HK1 or HK2 or HK3.
- Carbamoyl Phosphate + D-Glucose + H+ -> CO2 + D-Glucose 6-Phosphate + Ammonium in the endoplasmic_reticulum. Carbamoyl Phosphate Phosphotransferase, Endoplasmic Reticulum (EC 1.11.1.6), encoded by G6PC1 or G6PC2 or G6PC3. PMID 11946414. See PMID: 11946414 NCD
- D-Glucose 6-Phosphate + H2O -> D-Glucose + Orthophosphate in the endoplasmic_reticulum. Glucose-6-Phosphate Phosphatase, Edoplasmic Reticular (EC 3.1.3.9), encoded by G6PC2 or G6PC1 or G6PC3.